One subsystem of Lactobacillus casei strain BM-LC14617 (Tjmoutinho/Lactobacillus), a genome-scale metabolic model of Lacticaseibacillus casei: 114 reactions and 129 genes (part 1 of 2).
The model file names no subsystems; reactions are grouped by the subsystem or pathway that their identifiers have in BiGG, VMH, KEGG or MetaCyc, so a group may be only a fragment of its pathway.

- 2 H+ [cytosol] + H2 [cytosol] + Ubiquinone-8 [cytosol] → 2 H+ [extracellular] + Ubiquinol-8 [cytosol]. hydrogenase (ubiquinone-8: 2 protons) (EC 1.18.99.1), encoded by 1582__SBML_DOT1SBML_DOT__peg_._1857 or 1582__SBML_DOT1SBML_DOT__peg_._372 or 1582__SBML_DOT1SBML_DOT__peg_._373.
- H2O [cytosol] + ATP [cytosol] + L-methionine R-oxide [extracellular] → ADP [cytosol] + Phosphate [cytosol] + H+ [cytosol] + L-methionine R-oxide [cytosol]. L-methionine R-oxide transport via ABC system, encoded by (1582__SBML_DOT1SBML_DOT__peg_._1668 or 1582__SBML_DOT1SBML_DOT__peg_._2292 or 1582__SBML_DOT1SBML_DOT__peg_._371) and 1582__SBML_DOT1SBML_DOT__peg_._2294.
- H2O [cytosol] + ATP [cytosol] + Pb [cytosol] → ADP [cytosol] + Phosphate [cytosol] + H+ [cytosol] + Pb [extracellular]. Lead (Pb+2) ABC transporter, encoded by 1582__SBML_DOT1SBML_DOT__peg_._145 or 1582__SBML_DOT1SBML_DOT__peg_._2847 or 1582__SBML_DOT1SBML_DOT__peg_._3085.
- Glycine [extracellular] + H+ [extracellular] ⇌ Glycine [cytosol] + H+ [cytosol]. glycine transport in/out via proton symport (EC 2.A.3.1.-), encoded by 1582__SBML_DOT1SBML_DOT__peg_._1810.
- H2O [cytosol] + ATP [cytosol] + L-alanylglycine [extracellular] → ADP [cytosol] + Phosphate [cytosol] + H+ [cytosol] + L-alanylglycine [cytosol]. oligopeptide-transporting ATPase (EC 3.6.3.23, 3.A.1.5.-), encoded by (1582__SBML_DOT1SBML_DOT__peg_._1227 or 1582__SBML_DOT1SBML_DOT__peg_._1623 or 1582__SBML_DOT1SBML_DOT__peg_._1704) or (1582__SBML_DOT1SBML_DOT__peg_._1229 or 1582__SBML_DOT1SBML_DOT__peg_._1626 or 1582__SBML_DOT1SBML_DOT__peg_._1706) or (1582__SBML_DOT1SBML_DOT__peg_._1228 or 1582__SBML_DOT1SBML_DOT__peg_._1624 or 1582__SBML_DOT1SBML_DOT__peg_._1703) or (1582__SBML_DOT1SBML_DOT__peg_._1183 or 1582__SBML_DOT1SBML_DOT__peg_._1231 or 1582__SBML_DOT1SBML_DOT__peg_._1707 or 1582__SBML_DOT1SBML_DOT__peg_._1714 or 1582__SBML_DOT1SBML_DOT__peg_._2288 or 1582__SBML_DOT1SBML_DOT__peg_._514).
- H2O [cytosol] + ATP [cytosol] + ala-L-Thr-L [extracellular] → ADP [cytosol] + Phosphate [cytosol] + H+ [cytosol] + ala-L-Thr-L [cytosol]. Dipeptide transport via ABC system (ala-thr) (EC 3.A.1.5.-), encoded by (1582__SBML_DOT1SBML_DOT__peg_._1227 or 1582__SBML_DOT1SBML_DOT__peg_._1623 or 1582__SBML_DOT1SBML_DOT__peg_._1704) or (1582__SBML_DOT1SBML_DOT__peg_._1229 or 1582__SBML_DOT1SBML_DOT__peg_._1626 or 1582__SBML_DOT1SBML_DOT__peg_._1706) or (1582__SBML_DOT1SBML_DOT__peg_._1228 or 1582__SBML_DOT1SBML_DOT__peg_._1624 or 1582__SBML_DOT1SBML_DOT__peg_._1703) or (1582__SBML_DOT1SBML_DOT__peg_._1183 or 1582__SBML_DOT1SBML_DOT__peg_._1231 or 1582__SBML_DOT1SBML_DOT__peg_._1707 or 1582__SBML_DOT1SBML_DOT__peg_._1714 or 1582__SBML_DOT1SBML_DOT__peg_._2288 or 1582__SBML_DOT1SBML_DOT__peg_._514).
- H2O [cytosol] + ATP [cytosol] + ala-L-glu-L [extracellular] → ADP [cytosol] + Phosphate [cytosol] + H+ [cytosol] + ala-L-glu-L [cytosol]. Dipeptide transport via ABC system (ala-glu) (EC 3.A.1.5.-), encoded by (1582__SBML_DOT1SBML_DOT__peg_._1227 or 1582__SBML_DOT1SBML_DOT__peg_._1623 or 1582__SBML_DOT1SBML_DOT__peg_._1704) or (1582__SBML_DOT1SBML_DOT__peg_._1229 or 1582__SBML_DOT1SBML_DOT__peg_._1626 or 1582__SBML_DOT1SBML_DOT__peg_._1706) or (1582__SBML_DOT1SBML_DOT__peg_._1228 or 1582__SBML_DOT1SBML_DOT__peg_._1624 or 1582__SBML_DOT1SBML_DOT__peg_._1703) or (1582__SBML_DOT1SBML_DOT__peg_._1183 or 1582__SBML_DOT1SBML_DOT__peg_._1231 or 1582__SBML_DOT1SBML_DOT__peg_._1707 or 1582__SBML_DOT1SBML_DOT__peg_._1714 or 1582__SBML_DOT1SBML_DOT__peg_._2288 or 1582__SBML_DOT1SBML_DOT__peg_._514).
- Phosphoenolpyruvate [cytosol] + Salicin [extracellular] ⇌ Pyruvate [cytosol] + Salicin-6P [cytosol]. salicin transport via PEP:Pyr PTS, encoded by (1582__SBML_DOT1SBML_DOT__peg_._1870 or 1582__SBML_DOT1SBML_DOT__peg_._1988 or 1582__SBML_DOT1SBML_DOT__peg_._3141) and (1582__SBML_DOT1SBML_DOT__peg_._1870 or 1582__SBML_DOT1SBML_DOT__peg_._1988 or 1582__SBML_DOT1SBML_DOT__peg_._3141) and (1582__SBML_DOT1SBML_DOT__peg_._1870 or 1582__SBML_DOT1SBML_DOT__peg_._1988 or 1582__SBML_DOT1SBML_DOT__peg_._3141) and 1582__SBML_DOT1SBML_DOT__peg_._160.
- Phosphoenolpyruvate [cytosol] + GLUM [extracellular] ⇌ Pyruvate [cytosol] + D-Glucosamine phosphate [cytosol]. D-glucosamine transport via PEP:Pyr PTS, encoded by 1582__SBML_DOT1SBML_DOT__peg_._160.
- Phosphoenolpyruvate [cytosol] + D-Fructose [extracellular] ⇌ Pyruvate [cytosol] + D-fructose-1-phosphate [cytosol]. D-fructose transport via PEP:Pyr PTS, encoded by 1582__SBML_DOT1SBML_DOT__peg_._160 and 1582__SBML_DOT1SBML_DOT__peg_._2813 and 1582__SBML_DOT1SBML_DOT__peg_._2813 and 1582__SBML_DOT1SBML_DOT__peg_._2813.
- Phosphoenolpyruvate [cytosol] + D-Mannitol [extracellular] ⇌ Pyruvate [cytosol] + D-mannitol-1-phosphate [cytosol]. mannitol transport via PEP:Pyr PTS, encoded by (1582__SBML_DOT1SBML_DOT__peg_._1939 or 1582__SBML_DOT1SBML_DOT__peg_._1979) and (1582__SBML_DOT1SBML_DOT__peg_._1939 or 1582__SBML_DOT1SBML_DOT__peg_._1979) and 1582__SBML_DOT1SBML_DOT__peg_._160 and 1582__SBML_DOT1SBML_DOT__peg_._1981.
- Phosphoenolpyruvate [cytosol] + Maltose [extracellular] ⇌ Pyruvate [cytosol] + maltose-6-phosphate [cytosol]. maltose transport via PEP:Pyr PTS, encoded by 1582__SBML_DOT1SBML_DOT__peg_._1317 and 1582__SBML_DOT1SBML_DOT__peg_._1317 and 1582__SBML_DOT1SBML_DOT__peg_._160.
- Phosphoenolpyruvate [cytosol] + Sucrose [extracellular] ⇌ Pyruvate [cytosol] + 6-Phosphosucrose [cytosol]. sucrose transport via PEP:Pyr PTS, encoded by (1582__SBML_DOT1SBML_DOT__peg_._2130 or 1582__SBML_DOT1SBML_DOT__peg_._2131) and (1582__SBML_DOT1SBML_DOT__peg_._2130 or 1582__SBML_DOT1SBML_DOT__peg_._2131) and 1582__SBML_DOT1SBML_DOT__peg_._160.
- Phosphoenolpyruvate [cytosol] + Dulcose [extracellular] ⇌ Pyruvate [cytosol] + Galactitol 1-phosphate [cytosol]. Galactitol transport via PEP:Pyr PTS, encoded by (1582__SBML_DOT1SBML_DOT__peg_._1448 or 1582__SBML_DOT1SBML_DOT__peg_._1553 or 1582__SBML_DOT1SBML_DOT__peg_._1913) and (1582__SBML_DOT1SBML_DOT__peg_._1552 or 1582__SBML_DOT1SBML_DOT__peg_._1928) and (1582__SBML_DOT1SBML_DOT__peg_._1554 or 1582__SBML_DOT1SBML_DOT__peg_._1927) and 1582__SBML_DOT1SBML_DOT__peg_._160.
- Phosphoenolpyruvate [cytosol] + N-Acetyl-D-glucosamine [extracellular] ⇌ Pyruvate [cytosol] + N-Acetyl-D-glucosamine 6-phosphate [cytosol]. N-Acetyl-D-glucosamine transport via PEP:Pyr PTS, encoded by 1582__SBML_DOT1SBML_DOT__peg_._160.
- Phosphoenolpyruvate [cytosol] + Ursin [extracellular] ⇌ Pyruvate [cytosol] + Arbutin-6P [cytosol]. arbutin transport via PEP:Pyr PTS, encoded by (1582__SBML_DOT1SBML_DOT__peg_._1870 or 1582__SBML_DOT1SBML_DOT__peg_._1988 or 1582__SBML_DOT1SBML_DOT__peg_._3141) and (1582__SBML_DOT1SBML_DOT__peg_._1870 or 1582__SBML_DOT1SBML_DOT__peg_._1988 or 1582__SBML_DOT1SBML_DOT__peg_._3141) and (1582__SBML_DOT1SBML_DOT__peg_._1870 or 1582__SBML_DOT1SBML_DOT__peg_._1988 or 1582__SBML_DOT1SBML_DOT__peg_._3141) and 1582__SBML_DOT1SBML_DOT__peg_._160.
- Phosphoenolpyruvate [cytosol] + LACT [extracellular] ⇌ Pyruvate [cytosol] + Lactose-6-phosphate [cytosol]. Lactose transport via PEP:Pyr PTS, encoded by 1582__SBML_DOT1SBML_DOT__peg_._2431 or 1582__SBML_DOT1SBML_DOT__peg_._2433 or 1582__SBML_DOT1SBML_DOT__peg_._2431.
- Phosphoenolpyruvate [cytosol] + Sorbitol [extracellular] ⇌ Pyruvate [cytosol] + Sorbitol 6-phosphate [cytosol]. D-sorbitol transport via PEP:Pyr PTS, encoded by (1582__SBML_DOT1SBML_DOT__peg_._1115 or 1582__SBML_DOT1SBML_DOT__peg_._1444) and 1582__SBML_DOT1SBML_DOT__peg_._1117 and 1582__SBML_DOT1SBML_DOT__peg_._160.
- Phosphoenolpyruvate [cytosol] + D-Mannose [extracellular] ⇌ Pyruvate [cytosol] + D-mannose-6-phosphate [cytosol]. D-mannose transport via PEP:Pyr PTS, encoded by (1582__SBML_DOT1SBML_DOT__peg_._1434 or 1582__SBML_DOT1SBML_DOT__peg_._420) or ((1582__SBML_DOT1SBML_DOT__peg_._1965 or 1582__SBML_DOT1SBML_DOT__peg_._418) and 1582__SBML_DOT1SBML_DOT__peg_._160 and 1582__SBML_DOT1SBML_DOT__peg_._418 and 1582__SBML_DOT1SBML_DOT__peg_._419).
- D-Glucose [extracellular] + Phosphoenolpyruvate [cytosol] ⇌ Pyruvate [cytosol] + D-glucose-6-phosphate [cytosol]. D-glucose transport via PEP:Pyr PTS, encoded by 1582__SBML_DOT1SBML_DOT__peg_._160 or (1582__SBML_DOT1SBML_DOT__peg_._1317 and 1582__SBML_DOT1SBML_DOT__peg_._1317).
- Phosphoenolpyruvate [cytosol] + TRHL [extracellular] ⇌ Pyruvate [cytosol] + Trehalose 6-phosphate [cytosol]. trehalose transport via PEP:Pyr PTS, encoded by 1582__SBML_DOT1SBML_DOT__peg_._160 and 1582__SBML_DOT1SBML_DOT__peg_._2166 and 1582__SBML_DOT1SBML_DOT__peg_._2166.
- Phosphoenolpyruvate [cytosol] + CELB [extracellular] ⇌ Pyruvate [cytosol] + cellobiose 6-phoshate [cytosol]. cellobiose transport via PEP:Pyr PTS, encoded by ((1582__SBML_DOT1SBML_DOT__peg_._1630 or 1582__SBML_DOT1SBML_DOT__peg_._179 or 1582__SBML_DOT1SBML_DOT__peg_._1918 or 1582__SBML_DOT1SBML_DOT__peg_._3119 or 1582__SBML_DOT1SBML_DOT__peg_._328 or 1582__SBML_DOT1SBML_DOT__peg_._329) and (1582__SBML_DOT1SBML_DOT__peg_._1631 or 1582__SBML_DOT1SBML_DOT__peg_._181 or 1582__SBML_DOT1SBML_DOT__peg_._1924 or 1582__SBML_DOT1SBML_DOT__peg_._3115 or 1582__SBML_DOT1SBML_DOT__peg_._332)) or (1582__SBML_DOT1SBML_DOT__peg_._1629 or 1582__SBML_DOT1SBML_DOT__peg_._182 or 1582__SBML_DOT1SBML_DOT__peg_._1923 or 1582__SBML_DOT1SBML_DOT__peg_._2734 or 1582__SBML_DOT1SBML_DOT__peg_._331).
- H2O [cytosol] + ATP [cytosol] + Cd2+ [cytosol] → ADP [cytosol] + Phosphate [cytosol] + H+ [cytosol] + Cd2+ [extracellular]. Cadmium-translocating P-type ATPase (EC 3.6.3.3, 3.6.3.46, 3.A.3.-.-), encoded by 1582__SBML_DOT1SBML_DOT__peg_._145 or 1582__SBML_DOT1SBML_DOT__peg_._2847 or 1582__SBML_DOT1SBML_DOT__peg_._3085.
- H2O [cytosol] + ATP [cytosol] + Glycerol-3-phosphate [extracellular] → ADP [cytosol] + Phosphate [cytosol] + H+ [cytosol] + Glycerol-3-phosphate [cytosol]. ATP phosphohydrolase (glycerol-3-phosphate-importing) (EC 3.6.3.20, 7.6.2.j), encoded by 1582__SBML_DOT1SBML_DOT__peg_._1070 or 1582__SBML_DOT1SBML_DOT__peg_._1072 or 1582__SBML_DOT1SBML_DOT__peg_._1071.
- H2O [cytosol] → H2O [extracellular]. H2Ot5, no gene assigned.
- H2O [cytosol] + ATP [cytosol] + Cys-Gly [extracellular] → ADP [cytosol] + Phosphate [cytosol] + H+ [cytosol] + Cys-Gly [cytosol]. oligopeptide-transporting ATPase (EC 3.6.3.23, 3.A.1.5.-), encoded by (1582__SBML_DOT1SBML_DOT__peg_._1227 or 1582__SBML_DOT1SBML_DOT__peg_._1623 or 1582__SBML_DOT1SBML_DOT__peg_._1704) or (1582__SBML_DOT1SBML_DOT__peg_._1229 or 1582__SBML_DOT1SBML_DOT__peg_._1626 or 1582__SBML_DOT1SBML_DOT__peg_._1706) or (1582__SBML_DOT1SBML_DOT__peg_._1228 or 1582__SBML_DOT1SBML_DOT__peg_._1624 or 1582__SBML_DOT1SBML_DOT__peg_._1703) or (1582__SBML_DOT1SBML_DOT__peg_._1183 or 1582__SBML_DOT1SBML_DOT__peg_._1231 or 1582__SBML_DOT1SBML_DOT__peg_._1707 or 1582__SBML_DOT1SBML_DOT__peg_._1714 or 1582__SBML_DOT1SBML_DOT__peg_._2288 or 1582__SBML_DOT1SBML_DOT__peg_._514).
- H+ [extracellular] + GLCN [extracellular] ⇌ H+ [cytosol] + GLCN [cytosol]. D-gluconate transport via proton symport, reversible, encoded by 1582__SBML_DOT1SBML_DOT__peg_._869.
- NH3 [extracellular] ⇌ NH3 [cytosol]. Ammonia transport via diffusion, encoded by 1582__SBML_DOT1SBML_DOT__peg_._2409.
- H2O [cytosol] + ATP [cytosol] + hexanesulfonate [extracellular] → ADP [cytosol] + Phosphate [cytosol] + H+ [cytosol] + hexanesulfonate [cytosol]. hexanesulfonate transport via ABC system, encoded by 1582__SBML_DOT1SBML_DOT__peg_._2978.
- H2O [cytosol] + ATP [cytosol] + Fe2+ [extracellular] → ADP [cytosol] + Phosphate [cytosol] + H+ [cytosol] + Fe2+ [cytosol]. iron (II) transport via ABC system, encoded by 1582__SBML_DOT1SBML_DOT__peg_._2243.
- H2O [cytosol] + ATP [cytosol] + Gly-Met [extracellular] → ADP [cytosol] + Phosphate [cytosol] + H+ [cytosol] + Gly-Met [cytosol]. oligopeptide-transporting ATPase (EC 3.6.3.23, 3.A.1.5.-), encoded by (1582__SBML_DOT1SBML_DOT__peg_._1227 or 1582__SBML_DOT1SBML_DOT__peg_._1623 or 1582__SBML_DOT1SBML_DOT__peg_._1704) or (1582__SBML_DOT1SBML_DOT__peg_._1229 or 1582__SBML_DOT1SBML_DOT__peg_._1626 or 1582__SBML_DOT1SBML_DOT__peg_._1706) or (1582__SBML_DOT1SBML_DOT__peg_._1228 or 1582__SBML_DOT1SBML_DOT__peg_._1624 or 1582__SBML_DOT1SBML_DOT__peg_._1703) or (1582__SBML_DOT1SBML_DOT__peg_._1183 or 1582__SBML_DOT1SBML_DOT__peg_._1231 or 1582__SBML_DOT1SBML_DOT__peg_._1707 or 1582__SBML_DOT1SBML_DOT__peg_._1714 or 1582__SBML_DOT1SBML_DOT__peg_._2288 or 1582__SBML_DOT1SBML_DOT__peg_._514).
- H2O [cytosol] + ATP [cytosol] + Phosphate [extracellular] ⇌ ADP [cytosol] + 2 Phosphate [cytosol] + H+ [cytosol]. phosphate-transporting ATPase (EC 3.6.3.27, 3.A.1.7.-, 7.3.2.1), encoded by (1582__SBML_DOT1SBML_DOT__peg_._1048 or 1582__SBML_DOT1SBML_DOT__peg_._558) and (1582__SBML_DOT1SBML_DOT__peg_._554 or 1582__SBML_DOT1SBML_DOT__peg_._555) and 1582__SBML_DOT1SBML_DOT__peg_._556 and 1582__SBML_DOT1SBML_DOT__peg_._557.
- H2O [cytosol] + ATP [cytosol] + L-Methionine [extracellular] → ADP [cytosol] + Phosphate [cytosol] + L-Methionine [cytosol] + H+ [cytosol]. nonpolar-amino-acid-transporting ATPase (EC 3.6.3.22), encoded by (1582__SBML_DOT1SBML_DOT__peg_._1668 or 1582__SBML_DOT1SBML_DOT__peg_._2292 or 1582__SBML_DOT1SBML_DOT__peg_._371) and 1582__SBML_DOT1SBML_DOT__peg_._2294.
- 0.5 O2 [cytosol] + 2.5 H+ [cytosol] + Ubiquinol-8 [cytosol] → H2O [cytosol] + 2.5 H+ [extracellular] + Ubiquinone-8 [cytosol]. cytochrome oxidase bo3 (ubiquinol-8: 2.5 protons), encoded by (1582__SBML_DOT1SBML_DOT__peg_._1857 or 1582__SBML_DOT1SBML_DOT__peg_._372 or 1582__SBML_DOT1SBML_DOT__peg_._373) and (1582__SBML_DOT1SBML_DOT__peg_._1858 or 1582__SBML_DOT1SBML_DOT__peg_._372 or 1582__SBML_DOT1SBML_DOT__peg_._373).
- H2O [cytosol] + ATP [cytosol] + Choline sulfate [extracellular] → ADP [cytosol] + Phosphate [cytosol] + H+ [cytosol] + Choline sulfate [cytosol]. Choline ABC transport, encoded by 1582__SBML_DOT1SBML_DOT__peg_._815.
- H2O [cytosol] + ATP [cytosol] + Zn2+ [extracellular] → ADP [cytosol] + Phosphate [cytosol] + Zn2+ [cytosol] + H+ [cytosol]. zinc transport via ABC system (EC 3.A.1.15.-, 7.2.2.s), encoded by 1582__SBML_DOT1SBML_DOT__peg_._857.
- H2O [cytosol] + ATP [cytosol] + Choline [extracellular] → ADP [cytosol] + Phosphate [cytosol] + H+ [cytosol] + Choline [cytosol]. choline transport via ABC system, encoded by 1582__SBML_DOT1SBML_DOT__peg_._815.
- H2O [cytosol] + ATP [cytosol] + ala-L-asp-L [extracellular] → ADP [cytosol] + Phosphate [cytosol] + H+ [cytosol] + ala-L-asp-L [cytosol]. oligopeptide-transporting ATPase (EC 3.6.3.23, 3.A.1.5.-), encoded by (1582__SBML_DOT1SBML_DOT__peg_._1227 or 1582__SBML_DOT1SBML_DOT__peg_._1623 or 1582__SBML_DOT1SBML_DOT__peg_._1704) or (1582__SBML_DOT1SBML_DOT__peg_._1229 or 1582__SBML_DOT1SBML_DOT__peg_._1626 or 1582__SBML_DOT1SBML_DOT__peg_._1706) or (1582__SBML_DOT1SBML_DOT__peg_._1228 or 1582__SBML_DOT1SBML_DOT__peg_._1624 or 1582__SBML_DOT1SBML_DOT__peg_._1703) or (1582__SBML_DOT1SBML_DOT__peg_._1183 or 1582__SBML_DOT1SBML_DOT__peg_._1231 or 1582__SBML_DOT1SBML_DOT__peg_._1707 or 1582__SBML_DOT1SBML_DOT__peg_._1714 or 1582__SBML_DOT1SBML_DOT__peg_._2288 or 1582__SBML_DOT1SBML_DOT__peg_._514).
- H+ [extracellular] + Melibiose [extracellular] ⇌ H+ [cytosol] + Melibiose [cytosol]. melibiose transport in via symport, encoded by 1582__SBML_DOT1SBML_DOT__peg_._2238.
- H2O [cytosol] + ATP [cytosol] + ethanesulfonate [extracellular] → ADP [cytosol] + Phosphate [cytosol] + H+ [cytosol] + ethanesulfonate [cytosol]. ethanesulfonate transport via ABC system, encoded by 1582__SBML_DOT1SBML_DOT__peg_._2978.
- H2O [cytosol] + ATP [cytosol] + Taurine [extracellular] → ADP [cytosol] + Phosphate [cytosol] + H+ [cytosol] + Taurine [cytosol]. ATP phosphohydrolase (taurine-importing) (EC 3.6.3.36, 3.A.1.17.-), encoded by 1582__SBML_DOT1SBML_DOT__peg_._2978.
- H+ [extracellular] + 2-keto-3-deoxygluconate [extracellular] ⇌ H+ [cytosol] + 2-keto-3-deoxygluconate [cytosol]. 2-dehydro-3-deoxy-D-gluconate transport via proton symport, reversible, encoded by 1582__SBML_DOT1SBML_DOT__peg_._1560.
- H2O [cytosol] + ATP [cytosol] + Gly-Phe [extracellular] → ADP [cytosol] + Phosphate [cytosol] + H+ [cytosol] + Gly-Phe [cytosol]. Gly-Phe ABC transporters (EC 3.A.1.5.-), encoded by (1582__SBML_DOT1SBML_DOT__peg_._1227 or 1582__SBML_DOT1SBML_DOT__peg_._1623 or 1582__SBML_DOT1SBML_DOT__peg_._1704) or (1582__SBML_DOT1SBML_DOT__peg_._1229 or 1582__SBML_DOT1SBML_DOT__peg_._1626 or 1582__SBML_DOT1SBML_DOT__peg_._1706) or (1582__SBML_DOT1SBML_DOT__peg_._1228 or 1582__SBML_DOT1SBML_DOT__peg_._1624 or 1582__SBML_DOT1SBML_DOT__peg_._1703) or (1582__SBML_DOT1SBML_DOT__peg_._1183 or 1582__SBML_DOT1SBML_DOT__peg_._1231 or 1582__SBML_DOT1SBML_DOT__peg_._1707 or 1582__SBML_DOT1SBML_DOT__peg_._1714 or 1582__SBML_DOT1SBML_DOT__peg_._2288 or 1582__SBML_DOT1SBML_DOT__peg_._514).
- H+ [extracellular] + D-Serine [extracellular] ⇌ H+ [cytosol] + D-Serine [cytosol]. D-serine transport via proton symport (EC 2.A.3.1.-), encoded by 1582__SBML_DOT1SBML_DOT__peg_._1810.
- L-Serine [extracellular] + H+ [extracellular] ⇌ L-Serine [cytosol] + H+ [cytosol]. SERt2 (EC 2.A.42.-.-), encoded by 1582__SBML_DOT1SBML_DOT__peg_._1810.
- H+ [extracellular] + Xylose [extracellular] ⇌ H+ [cytosol] + Xylose [cytosol]. D-xylose transport in via proton symport, encoded by 1582__SBML_DOT1SBML_DOT__peg_._743.
- H2O [cytosol] + ATP [cytosol] + D-Methionine [extracellular] → ADP [cytosol] + Phosphate [cytosol] + H+ [cytosol] + D-Methionine [cytosol]. D-methionine transport via ABC system (EC 7.4.2.j), encoded by (1582__SBML_DOT1SBML_DOT__peg_._1668 or 1582__SBML_DOT1SBML_DOT__peg_._2292 or 1582__SBML_DOT1SBML_DOT__peg_._371) and 1582__SBML_DOT1SBML_DOT__peg_._2294.
- H2O [cytosol] + ATP [cytosol] + Butyro-betaine [extracellular] → ADP [cytosol] + Phosphate [cytosol] + H+ [cytosol] + Butyro-betaine [cytosol]. Butyro-betaine ABC transport, encoded by (1582__SBML_DOT1SBML_DOT__peg_._1402 or 1582__SBML_DOT1SBML_DOT__peg_._893 or 1582__SBML_DOT1SBML_DOT__peg_._938) and (1582__SBML_DOT1SBML_DOT__peg_._1403 or 1582__SBML_DOT1SBML_DOT__peg_._893 or 1582__SBML_DOT1SBML_DOT__peg_._938) and (1582__SBML_DOT1SBML_DOT__peg_._1404 or 1582__SBML_DOT1SBML_DOT__peg_._894 or 1582__SBML_DOT1SBML_DOT__peg_._936).
- H2O [cytosol] + ATP [cytosol] + Gly-Cys [extracellular] → ADP [cytosol] + Phosphate [cytosol] + H+ [cytosol] + Gly-Cys [cytosol]. Gly-Cys ABC transporters (EC 3.A.1.5.-), encoded by (1582__SBML_DOT1SBML_DOT__peg_._1227 or 1582__SBML_DOT1SBML_DOT__peg_._1623 or 1582__SBML_DOT1SBML_DOT__peg_._1704) or (1582__SBML_DOT1SBML_DOT__peg_._1229 or 1582__SBML_DOT1SBML_DOT__peg_._1626 or 1582__SBML_DOT1SBML_DOT__peg_._1706) or (1582__SBML_DOT1SBML_DOT__peg_._1228 or 1582__SBML_DOT1SBML_DOT__peg_._1624 or 1582__SBML_DOT1SBML_DOT__peg_._1703) or (1582__SBML_DOT1SBML_DOT__peg_._1183 or 1582__SBML_DOT1SBML_DOT__peg_._1231 or 1582__SBML_DOT1SBML_DOT__peg_._1707 or 1582__SBML_DOT1SBML_DOT__peg_._1714 or 1582__SBML_DOT1SBML_DOT__peg_._2288 or 1582__SBML_DOT1SBML_DOT__peg_._514).
- H+ [extracellular] + XAN [extracellular] ⇌ H+ [cytosol] + XAN [cytosol]. Xanthine ion-coupled transport (EC 2.A.40.-.-), encoded by 1582__SBML_DOT1SBML_DOT__peg_._399.
- H2O [cytosol] + ATP [cytosol] + Gly-Gln [extracellular] → ADP [cytosol] + Phosphate [cytosol] + H+ [cytosol] + Gly-Gln [cytosol]. oligopeptide-transporting ATPase (EC 3.6.3.23, 3.A.1.5.-), encoded by (1582__SBML_DOT1SBML_DOT__peg_._1227 or 1582__SBML_DOT1SBML_DOT__peg_._1623 or 1582__SBML_DOT1SBML_DOT__peg_._1704) or (1582__SBML_DOT1SBML_DOT__peg_._1229 or 1582__SBML_DOT1SBML_DOT__peg_._1626 or 1582__SBML_DOT1SBML_DOT__peg_._1706) or (1582__SBML_DOT1SBML_DOT__peg_._1228 or 1582__SBML_DOT1SBML_DOT__peg_._1624 or 1582__SBML_DOT1SBML_DOT__peg_._1703) or (1582__SBML_DOT1SBML_DOT__peg_._1183 or 1582__SBML_DOT1SBML_DOT__peg_._1231 or 1582__SBML_DOT1SBML_DOT__peg_._1707 or 1582__SBML_DOT1SBML_DOT__peg_._1714 or 1582__SBML_DOT1SBML_DOT__peg_._2288 or 1582__SBML_DOT1SBML_DOT__peg_._514).
- H+ [extracellular] + Riboflavin [extracellular] ⇌ H+ [cytosol] + Riboflavin [cytosol]. riboflavin transport in via proton symport, encoded by 1582__SBML_DOT1SBML_DOT__peg_._2787.
- H2O [cytosol] + ATP [cytosol] + Amylotriose [extracellular] → ADP [cytosol] + Phosphate [cytosol] + H+ [cytosol] + Amylotriose [cytosol]. ATP phosphohydrolase (disaccharide-importing) (EC 3.6.3.18), encoded by 1582__SBML_DOT1SBML_DOT__peg_._1766.
- H+ [extracellular] + D-Alanine [extracellular] ⇌ H+ [cytosol] + D-Alanine [cytosol]. D-alanine transport via proton symport (EC 2.A.3.1.-), encoded by 1582__SBML_DOT1SBML_DOT__peg_._1810 or 1582__SBML_DOT1SBML_DOT__peg_._1810.

Subsystem: Transport